One subsystem of AGORA2 Escherichia coli PA22, a genome-scale metabolic model of Escherichia coli PA22, version 2.01: 11 reactions and 13 genes.

- Acetoacetate + ATP + CoA -> Acetoacetyl-CoA + AMP + Diphosphate in the cytosol. Acetoacetyl Coenzyme A:Acetate Coa-Transferase (EC 6.2.1.16), encoded by ECPA22_RS13885 and unknown gene.
- Succinyl-CoA <-> (R)-methylmalonyl-CoA(5-) in the cytosol. Methylmalonyl-CoA mutase (EC 5.4.99.2), encoded by ECPA22_RS07100.
- 2-Oxobutanoate + CoA -> Formate + Propanoyl-CoA in the cytosol. 2-Oxobutanoate formate lyase (EC 2.3.1.54), encoded by (ECPA22_RS19910 or ECPA22_RS06095 or ECPA22_RS02365) or ECPA22_RS06095.
- H2O + Oxaloacetate + Propanoyl-CoA -> 2-methylcitrate(3-) + CoA + H+ in the cytosol. 2-Methylcitrate Synthase (EC 2.3.3.5), encoded by ECPA22_RS22355.
- 2-methylcitrate(3-) -> (Z)-but-2-ene-1,2,3-tricarboxylate + H2O in the cytosol. 2-methylcitrate dehydratase (EC 4.2.1.79), encoded by ECPA22_RS22350.
- (Z)-but-2-ene-1,2,3-tricarboxylate + H2O -> (2S,3R)-3-hydroxybutane-1,2,3-tricarboxylate in the cytosol. 2-methylisocitrate dehydratase (EC 4.2.1.99), no gene assigned.
- (2S,3R)-3-hydroxybutane-1,2,3-tricarboxylate <-> Pyruvate + Succinate in the cytosol. methylisocitrate lyase (EC 4.1.3.30), encoded by ECPA22_RS22360.
- phosphate + Propanoyl-CoA -> CoA + Propanoyl phosphate in the cytosol. Phosphate acetyltransferase (EC 2.3.1.8), encoded by ECPA22_RS10140.
- ADP + Propanoyl phosphate <-> ATP + Propionate in the cytosol. Propionate kinase (EC 2.7.2.1), encoded by (ECPA22_RS10145 or ECPA22_RS06090) or ECPA22_RS06090.
- ATP + CoA + Propionate -> ADP + phosphate + Propanoyl-CoA in the cytosol. Acetate Coenzyme A Ligase (ADP-Forming) (EC 6.2.1.13), encoded by ECPA22_RS00775 and ECPA22_RS22345.
- ATP + CoA + Propionate -> AMP + Propanoyl-CoA + Diphosphate in the cytosol. Acetyl Coenzyme A Synthase (Propionate) (EC 6.2.1.17), encoded by ECPA22_RS22345.

Genes: ECPA22_RS13885, ECPA22_RS00775, ECPA22_RS22345, ECPA22_RS22350, ECPA22_RS22360, ECPA22_RS22355, ECPA22_RS07100, ECPA22_RS19910, ECPA22_RS06095, ECPA22_RS02365, ECPA22_RS10145, ECPA22_RS06090, ECPA22_RS10140

Subsystem: Propanoate metabolism